Alternate Carbon, Levulinate Metabolism in an organism or community that the file does not name
Subsystem of SRR9205560.asm1 (Gibbons-Lab/2021_microbiome_course_data), a genome-scale metabolic model of an organism or community that the file does not name. It holds 7 reactions and 2 genes.
The model file names no subsystems; reactions are grouped by the subsystem or pathway that their identifiers have in BiGG, VMH, KEGG or MetaCyc, so a group may be only a fragment of its pathway.

1. Levulinate CoA ligase (LEVUACOAL)
   4 Oxopentanoate + ATP + CoA => 4 Oxopentanoyl CoA + AMP + Diphosphate  (cytosol)
   Genes: k141_52_366

2. 4 Oxopentanoyl CoA 4 dehydrogenase (NAD) (4OXPTCOADHx)
   4 Oxopentanoyl CoA + H+ + NADH => 4 Hydroxypentanoyl CoA + NAD+  (cytosol)
   Genes: k141_85_89

3. 4 Hydroxypentanoyl CoA kinase (4HPTNCOAK)
   4 Hydroxypentanoyl CoA + ATP => 4 Phosphooxypentanoyl CoA + ADP + H+  (cytosol)

4. 4 (Phosphooxy pentanoyl CoA mutase (4POPCOAM)
   4 Phosphooxypentanoyl CoA => 3 Pentenoyl CoA + Phosphate  (cytosol)

5. 4 (Phosphooxy pentanoyl CoA mutase (4POPCOAM2)
   3 Pentenoyl CoA <=> 2 Pentenoyl CoA  (cytosol)

6. 4 (Phosphooxy pentanoyl CoA mutase (4POPCOAM3)
   2 Pentenoyl CoA + H2O => 3-Hydroxypentoyl-CoA  (cytosol)

7. 4 Oxopentanoyl CoA 4 dehydrogenase (NADP) (4OXPTCOADHy)
   4 Oxopentanoyl CoA + H+ + NADPH => 4 Hydroxypentanoyl CoA + NADP+  (cytosol)
   Genes: k141_85_89

Genes: k141_85_89, k141_52_366